# Fatty acid metabolism - Microtus oregoni (creeping vole) (part 2 of 2)
KEGG pathway morg01212
Organism: Microtus oregoni (creeping vole) (Eukaryotes > Animals > Mammals > Rodents)
Genes are placed on KEGG's reference pathway by orthology. The organism may not use every step.

[beta-Oxidation (module M00087, complete in this genome)]
24) 3-Oxohexanoyl-CoA <=> Butanoyl-CoA + Acetyl-CoA. Acetyl-CoA + Butanoyl-CoA <=> CoA + 3-Oxohexanoyl-CoA (R01177, EC 2.3.1.16, 2.3.1.9). Catalysed by acetyl-CoA C-acetyltransferase: Acat1 (121438344), 121466390, 121466391; acetyl-CoA acyltransferase 2: Acaa2; acetyl-CoA acyltransferase: 121439638; acetyl-CoA acyltransferase 1: 121464316, 121464356.
25) Butanoyl-CoA <=> Crotonoyl-CoA. Butanoyl-CoA + FAD <=> FADH2 + Crotonoyl-CoA (R01175, EC 1.3.3.6, 1.3.8.1, 1.3.8.7). Catalysed by acyl-CoA oxidase: Acox1, Acox3, 121459393; butyryl-CoA dehydrogenase: Acads; acyl-CoA dehydrogenase: Acadm; short-chain 2-methylacyl-CoA dehydrogenase: Acadsb.
26) Crotonoyl-CoA <=> (S)-3-Hydroxybutanoyl-CoA. (S)-3-Hydroxybutanoyl-CoA <=> Crotonoyl-CoA + H2O (R03026, EC 4.2.1.17). Catalysed by enoyl-CoA hydratase: Echs1; enoyl-CoA hydratase / 3-hydroxyacyl-CoA dehydrogenase / 3,2-trans-enoyl-CoA isomerase: Ehhadh; enoyl-CoA hydratase / long-chain 3-hydroxyacyl-CoA dehydrogenase: 121439589, 121439637.
27) (S)-3-Hydroxybutanoyl-CoA <=> Acetoacetyl-CoA. (S)-3-Hydroxybutanoyl-CoA + NAD+ <=> Acetoacetyl-CoA + NADH + H+ (R01975, EC 1.1.1.35). Catalysed by 3-hydroxyacyl-CoA dehydrogenase: Hadh; enoyl-CoA hydratase / 3-hydroxyacyl-CoA dehydrogenase / 3,2-trans-enoyl-CoA isomerase: Ehhadh.
28) Acetoacetyl-CoA <=> Acetyl-CoA. 2 Acetyl-CoA <=> CoA + Acetoacetyl-CoA (R00238, EC 2.3.1.16, 2.3.1.9). Catalysed by acetyl-CoA C-acetyltransferase: Acat1, 121466390, 121466391; acetyl-CoA acyltransferase 2: Acaa2; acetyl-CoA acyltransferase: 121439638; acetyl-CoA acyltransferase 1: 121464316, 121464356.

[Fatty acid elongation in mitochondria (module M00085, complete in this genome)]
1) Acyl-CoA + Acetyl-CoA => 3-Oxoacyl-CoA. Acyl-CoA + Acetyl-CoA <=> CoA + 3-Oxoacyl-CoA (R00391, EC 2.3.1.16). Catalysed by acetyl-CoA acyltransferase 2: Acaa2; acetyl-CoA acyltransferase: 121439638.
2) 3-Oxoacyl-CoA => (3S)-3-Hydroxyacyl-CoA. (3S)-3-Hydroxyacyl-CoA + NAD+ <=> 3-Oxoacyl-CoA + NADH + H+ (R01778, EC 1.1.1.211, 1.1.1.35). Catalysed by 3-hydroxyacyl-CoA dehydrogenase: Hadh; enoyl-CoA hydratase / long-chain 3-hydroxyacyl-CoA dehydrogenase: 121439589, 121439637.
3) (3S)-3-Hydroxyacyl-CoA => trans-2,3-Dehydroacyl-CoA. (3S)-3-Hydroxyacyl-CoA <=> trans-2,3-Dehydroacyl-CoA + H2O (R02685, EC 4.2.1.17). Catalysed by enoyl-CoA hydratase: Echs1; enoyl-CoA hydratase / long-chain 3-hydroxyacyl-CoA dehydrogenase: 121439589, 121439637.
4) trans-2,3-Dehydroacyl-CoA => Acyl-CoA. Acyl-CoA + NADP+ <=> trans-2,3-Dehydroacyl-CoA + NADPH + H+ (R07162, EC 1.3.1.38). Catalysed by mitochondrial enoyl-[acyl-carrier protein] reductase / trans-2-enoyl-CoA reductase: Mecr.
5) From the substrate of step 1: Butanoyl-CoA + Acetyl-CoA <=> 3-Oxohexanoyl-CoA. Reaction R01177 (Acat1, 121466390, 121466391, Acaa2, 121439638, 121464316, 121464356), as in step 24 of module M00087.
6) 3-Oxohexanoyl-CoA <=> (S)-Hydroxyhexanoyl-CoA. Reaction R04748 (Hadh, Ehhadh, 121439589, 121439637), as in step 23 of module M00087.
7) (S)-Hydroxyhexanoyl-CoA <=> trans-Hex-2-enoyl-CoA. Reaction R04749 (Echs1, Ehhadh, 121439589, 121439637), as in step 22 of module M00087.
8) trans-Hex-2-enoyl-CoA => Hexanoyl-CoA. trans-Hex-2-enoyl-CoA + NADPH + H+ <=> Hexanoyl-CoA + NADP+ (R06985, EC 1.3.1.38). Catalysed by mitochondrial enoyl-[acyl-carrier protein] reductase / trans-2-enoyl-CoA reductase: Mecr.
9) Hexanoyl-CoA + Acetyl-CoA <=> 3-Oxooctanoyl-CoA. Reaction R04747 (Acaa2, 121439638, 121464316, 121464356), as in step 20 of module M00087.
10) 3-Oxooctanoyl-CoA <=> (S)-3-Hydroxyoctanoyl-CoA. Reaction R04745 (Hadh, Ehhadh, 121439589, 121439637), as in step 19 of module M00087.
11) (S)-3-Hydroxyoctanoyl-CoA <=> trans-Oct-2-enoyl-CoA. Reaction R04746 (Echs1, Ehhadh, 121439589, 121439637), as in step 18 of module M00087.
12) trans-Oct-2-enoyl-CoA => Octanoyl-CoA. Octanoyl-CoA + NADP+ <=> trans-Oct-2-enoyl-CoA + NADPH + H+ (R03776, EC 1.3.1.38). Catalysed by mitochondrial enoyl-[acyl-carrier protein] reductase / trans-2-enoyl-CoA reductase: Mecr.
13) Octanoyl-CoA + Acetyl-CoA <=> 3-Oxodecanoyl-CoA. Reaction R03778 (Acaa2, 121439638, 121464316, 121464356), as in step 16 of module M00087.
14) 3-Oxodecanoyl-CoA <=> (S)-Hydroxydecanoyl-CoA. Reaction R04743 (Hadh, Ehhadh, 121439589, 121439637), as in step 15 of module M00087.
15) (S)-Hydroxydecanoyl-CoA <=> trans-Dec-2-enoyl-CoA. Reaction R04744 (Echs1, Ehhadh, 121439589, 121439637), as in step 14 of module M00087.
16) trans-Dec-2-enoyl-CoA => Decanoyl-CoA. Decanoyl-CoA + NADP+ <=> trans-Dec-2-enoyl-CoA + NADPH + H+ (R04753, EC 1.3.1.38). Catalysed by mitochondrial enoyl-[acyl-carrier protein] reductase / trans-2-enoyl-CoA reductase: Mecr.
17) Decanoyl-CoA + Acetyl-CoA <=> 3-Oxododecanoyl-CoA. Reaction R04742 (Acaa2, 121439638, 121464316, 121464356), as in step 12 of module M00087.
18) 3-Oxododecanoyl-CoA <=> (S)-3-Hydroxydodecanoyl-CoA. Reaction R04741 (Hadh, Ehhadh, 121439589, 121439637), as in step 11 of module M00087.
19) (S)-3-Hydroxydodecanoyl-CoA <=> 2-trans-Dodecenoyl-CoA. Reaction R04170 (Echs1, Ehhadh, 121439589, 121439637), as in step 10 of module M00087.
20) 2-trans-Dodecenoyl-CoA => Lauroyl-CoA. Lauroyl-CoA + NADP+ <=> 2-trans-Dodecenoyl-CoA + NADPH + H+ (R03856, EC 1.3.1.38). Catalysed by mitochondrial enoyl-[acyl-carrier protein] reductase / trans-2-enoyl-CoA reductase: Mecr.
21) Lauroyl-CoA + Acetyl-CoA <=> 3-Oxotetradecanoyl-CoA. Reaction R03858 (Acaa2, 121439638, 121464316, 121464356), as in step 8 of module M00087.
22) 3-Oxotetradecanoyl-CoA <=> (S)-3-Hydroxytetradecanoyl-CoA. Reaction R04739 (Hadh, Ehhadh, 121439589, 121439637), as in step 7 of module M00087.
23) (S)-3-Hydroxytetradecanoyl-CoA <=> trans-Tetradec-2-enoyl-CoA. Reaction R04740 (Echs1, Ehhadh, 121439589, 121439637), as in step 6 of module M00087.
24) trans-Tetradec-2-enoyl-CoA => Tetradecanoyl-CoA. Tetradecanoyl-CoA + NADP+ <=> trans-Tetradec-2-enoyl-CoA + NADPH + H+ (R03989, EC 1.3.1.38). Catalysed by mitochondrial enoyl-[acyl-carrier protein] reductase / trans-2-enoyl-CoA reductase: Mecr.
25) Tetradecanoyl-CoA + Acetyl-CoA <=> 3-Oxopalmitoyl-CoA. Reaction R03991 (Acaa2, 121439638, 121464316, 121464356), as in step 4 of module M00087.
26) 3-Oxopalmitoyl-CoA <=> (S)-3-Hydroxyhexadecanoyl-CoA. Reaction R04737 (Hadh, Ehhadh, 121439589, 121439637), as in step 3 of module M00087.
27) (S)-3-Hydroxyhexadecanoyl-CoA <=> trans-Hexadec-2-enoyl-CoA. Reaction R04738 (Echs1, Ehhadh, 121439589, 121439637), as in step 2 of module M00087.
28) trans-Hexadec-2-enoyl-CoA => Palmitoyl-CoA. Palmitoyl-CoA + NADP+ <=> trans-Hexadec-2-enoyl-CoA + NADPH + H+ (R01278, EC 1.3.1.38). Catalysed by mitochondrial enoyl-[acyl-carrier protein] reductase / trans-2-enoyl-CoA reductase: Mecr.

[beta-Oxidation, peroxisome, VLCFA (module M00861, complete in this genome)]
1) (6Z,9Z,12Z,15Z,18Z,21Z)-Tetracosahexaenoyl-CoA => (2E,6Z,9Z,12Z,15Z,18Z,21Z)-Tetracosaheptaenoyl-CoA. (6Z,9Z,12Z,15Z,18Z,21Z)-Tetracosahexaenoyl-CoA + Oxygen <=> (2E,6Z,9Z,12Z,15Z,18Z,21Z)-Tetracosaheptaenoyl-CoA + Hydrogen peroxide (R07934, EC 1.3.3.6). Catalysed by acyl-CoA oxidase: Acox1, Acox3, 121459393.
2) (2E,6Z,9Z,12Z,15Z,18Z,21Z)-Tetracosaheptaenoyl-CoA => (3R,6Z,9Z,12Z,15Z,18Z,21Z)-3-Hydroxytetracosahexaenoyl-CoA. (3R,6Z,9Z,12Z,15Z,18Z,21Z)-3-Hydroxytetracosahexaenoyl-CoA <=> (2E,6Z,9Z,12Z,15Z,18Z,21Z)-Tetracosaheptaenoyl-CoA + H2O (R07935, EC 4.2.1.119). Catalysed by (3R)-3-hydroxyacyl-CoA dehydrogenase / 3a,7a,12a-trihydroxy-5b-cholest-24-enoyl-CoA hydratase / enoyl-CoA hydratase 2: 121441957, Hsd17b4 (121453615).
3) (3R,6Z,9Z,12Z,15Z,18Z,21Z)-3-Hydroxytetracosahexaenoyl-CoA => (6Z,9Z,12Z,15Z,18Z,21Z)-3-Oxotetracosahexaenoyl-CoA. (3R,6Z,9Z,12Z,15Z,18Z,21Z)-3-Hydroxytetracosahexaenoyl-CoA + NAD+ <=> (6Z,9Z,12Z,15Z,18Z,21Z)-3-Oxotetracosahexaenoyl-CoA + NADH + H+ (R07936, EC 1.1.1.-). Catalysed by (3R)-3-hydroxyacyl-CoA dehydrogenase / 3a,7a,12a-trihydroxy-5b-cholest-24-enoyl-CoA hydratase / enoyl-CoA hydratase 2: 121441957, Hsd17b4.
4) (6Z,9Z,12Z,15Z,18Z,21Z)-3-Oxotetracosahexaenoyl-CoA => (4Z,7Z,10Z,13Z,16Z,19Z)-Docosahexaenoyl-CoA. (4Z,7Z,10Z,13Z,16Z,19Z)-Docosahexaenoyl-CoA + Acetyl-CoA <=> CoA + (6Z,9Z,12Z,15Z,18Z,21Z)-3-Oxotetracosahexaenoyl-CoA (R07937, EC 2.3.1.16, 2.3.1.176). Catalysed by acetyl-CoA acyltransferase 1: 121464316, 121464356; sterol carrier protein 2: Scp2 (121448643).
5) New starting compound: (6Z,9Z,12Z,15Z,18Z)-Tetracosapentaenoyl-CoA => (2E,6Z,9Z,12Z,15Z,18Z)-Tetracosahexaenoyl-CoA. (6Z,9Z,12Z,15Z,18Z)-Tetracosapentaenoyl-CoA + Oxygen <=> (2E,6Z,9Z,12Z,15Z,18Z)-Tetracosahexaenoyl-CoA + Hydrogen peroxide (R07950, EC 1.3.3.6). Catalysed by acyl-CoA oxidase: Acox1, Acox3, 121459393.
6) (2E,6Z,9Z,12Z,15Z,18Z)-Tetracosahexaenoyl-CoA => (3R,6Z,9Z,12Z,15Z,18Z)-3-Hydroxytetracosapentaenoyl-CoA. (3R,6Z,9Z,12Z,15Z,18Z)-3-Hydroxytetracosapentaenoyl-CoA <=> (2E,6Z,9Z,12Z,15Z,18Z)-Tetracosahexaenoyl-CoA + H2O (R07951, EC 4.2.1.119). Catalysed by (3R)-3-hydroxyacyl-CoA dehydrogenase / 3a,7a,12a-trihydroxy-5b-cholest-24-enoyl-CoA hydratase / enoyl-CoA hydratase 2: 121441957, Hsd17b4.
7) (3R,6Z,9Z,12Z,15Z,18Z)-3-Hydroxytetracosapentaenoyl-CoA => (6Z,9Z,12Z,15Z,18Z)-3-Oxotetracosapentaenoyl-CoA. (3R,6Z,9Z,12Z,15Z,18Z)-3-Hydroxytetracosapentaenoyl-CoA + NAD+ <=> (6Z,9Z,12Z,15Z,18Z)-3-Oxotetracosapentaenoyl-CoA + NADH + H+ (R07952, EC 1.1.1.-). Catalysed by (3R)-3-hydroxyacyl-CoA dehydrogenase / 3a,7a,12a-trihydroxy-5b-cholest-24-enoyl-CoA hydratase / enoyl-CoA hydratase 2: 121441957, Hsd17b4.
8) (6Z,9Z,12Z,15Z,18Z)-3-Oxotetracosapentaenoyl-CoA => (4Z,7Z,10Z,13Z,16Z)-Docosapentaenoyl-CoA. (4Z,7Z,10Z,13Z,16Z)-Docosapentaenoyl-CoA + Acetyl-CoA <=> CoA + (6Z,9Z,12Z,15Z,18Z)-3-Oxotetracosapentaenoyl-CoA (R07953, EC 2.3.1.16, 2.3.1.176). Catalysed by acetyl-CoA acyltransferase 1: 121464316, 121464356; sterol carrier protein 2: Scp2.

[Fatty acid biosynthesis, initiation (module M00082, complete in this genome)]
1) Acetyl-CoA => Malonyl-CoA. ATP + Acetyl-CoA + HCO3- <=> ADP + Orthophosphate + Malonyl-CoA (R00742, EC 6.4.1.2). Catalysed by acetyl-CoA carboxylase / biotin carboxylase 1: Acaca (121456289).
2) Malonyl-CoA => Malonyl-[acyl-carrier protein]. Malonyl-CoA + Acyl-carrier protein <=> CoA + Malonyl-[acyl-carrier protein] (R01626, EC 2.3.1.39, 2.3.1.85). Catalysed by [acyl-carrier-protein] S-malonyltransferase: Mcat (121461418); fatty acid synthase, animal type: 121444071, 121444583.
3) From the substrate of step 1: Acetyl-CoA => Acetyl-[acyl-carrier protein]. Acetyl-CoA + Acyl-carrier protein <=> CoA + Acetyl-[acyl-carrier protein] (R01624, EC 2.3.1.85). Catalysed by fatty acid synthase, animal type: 121444071, 121444583.
4) Acetyl-[acyl-carrier protein] + Malonyl-[acyl-carrier protein] => Acetoacetyl-[acp]. Reaction R04355 (121444071, 121444583, Oxsm), as in step 1 of module M00083.

[Further reactions]
  Hexadecanoic acid => Palmitoyl-CoA. ATP + Hexadecanoic acid + CoA <=> AMP + Palmitoyl-CoA + Diphosphate (R01280, EC 6.2.1.3). Catalysed by long-chain-fatty-acid---CoA ligase: Acsl1 (121433817), 121436875, 121437131, Acsl3 (121446869), Acsl5 (121454330), Acsl6 (121456276); long-chain-fatty-acid---CoA ligase: Acsbg1 (121438369), 121459600, Acsbg2 (121459819).
  Hexadecanoyl-[acp] => Hexadecanoic acid. Hexadecanoyl-[acp] + H2O <=> Acyl-carrier protein + Hexadecanoic acid (R01706, EC 2.3.1.85). Catalysed by fatty acid synthase, animal type: 121444071, 121444583.
  Hexadecanoyl-[acp] => 3-Oxostearoyl-[acp]. Hexadecanoyl-[acp] + Malonyl-[acyl-carrier protein] <=> 3-Oxostearoyl-[acp] + Acyl-carrier protein + CO2 (R07762, EC 2.3.1.179, 2.3.1.199). Catalysed by 3-oxoacyl-[acyl-carrier-protein] synthase II: Oxsm; elongation of very long chain fatty acids protein 6: Elovl6 (121444933).
  Palmitoyl-CoA => Hexadecanoic acid. Palmitoyl-CoA + H2O <=> CoA + Hexadecanoic acid (R01274, EC 3.1.2.22). Catalysed by palmitoyl-protein thioesterase: Ppt2 (121435286), Ppt1 (121448063).
  Palmitoyl-CoA => 3-Oxostearoyl-CoA. Malonyl-CoA + Palmitoyl-CoA <=> 3-Oxostearoyl-CoA + CoA + CO2 (R07758, EC 2.3.1.199). Catalysed by elongation of very long chain fatty acids protein 6: Elovl6.
  3-Oxostearoyl-CoA => 3-Hydroxyoctadecanoyl-CoA. 3-Oxostearoyl-CoA + NADPH + H+ <=> 3-Hydroxyoctadecanoyl-CoA + NADP+ (R07759, EC 1.1.1.330). Catalysed by 17beta-estradiol 17-dehydrogenase / very-long-chain 3-oxoacyl-CoA reductase: Hsd17b12 (121440572).
  3-Hydroxyoctadecanoyl-CoA => (2E)-Octadecenoyl-CoA. 3-Hydroxyoctadecanoyl-CoA <=> (2E)-Octadecenoyl-CoA + H2O (R07760, EC 4.2.1.134). Catalysed by very-long-chain (3R)-3-hydroxyacyl-CoA dehydratase: Hacd1 (121432642), Hacd4 (121448039), Hacd2 (121461820), Hacd3 (121466063).
  (2E)-Octadecenoyl-CoA => Stearoyl-CoA. (2E)-Octadecenoyl-CoA + NADPH + H+ <=> Stearoyl-CoA + NADP+ (R07761, EC 1.3.1.93). Catalysed by very-long-chain enoyl-CoA reductase: Tecr (121455891).
  Links Stearoyl-CoA and Oleoyl-CoA. Stearoyl-CoA + 2 Ferrocytochrome b5 + Oxygen + 2 H+ <=> Oleoyl-CoA + 2 Ferricytochrome b5 + 2 H2O (R02222, EC 1.14.19.1). Catalysed by stearoyl-CoA desaturase (Delta-9 desaturase): 121454221, 121454234, 121454235, 121454384.
  Linoleoyl-CoA => gamma-Linolenoyl-CoA. Linoleoyl-CoA + 2 Ferrocytochrome b5 + Oxygen + 2 H+ <=> gamma-Linolenoyl-CoA + 2 Ferricytochrome b5 + 2 H2O (R03814, EC 1.14.19.3). Catalysed by acyl-CoA 6-desaturase (Delta-6 desaturase): Fads2 (121453878).
  (9Z,12Z,15Z)-Octadecatrienoyl-CoA => (6Z,9Z,12Z,15Z)-Octadecatetraenoyl-CoA. (9Z,12Z,15Z)-Octadecatrienoyl-CoA + 2 Ferrocytochrome b5 + Oxygen + 2 H+ <=> (6Z,9Z,12Z,15Z)-Octadecatetraenoyl-CoA + 2 Ferricytochrome b5 + 2 H2O (R07933, EC 1.14.19.3). Catalysed by acyl-CoA 6-desaturase (Delta-6 desaturase): Fads2.
  Oleoyl-CoA => (6Z,9Z)-Octadecadienoyl-CoA. Oleoyl-CoA + 2 Ferrocytochrome b5 + Oxygen + 2 H+ <=> (6Z,9Z)-Octadecadienoyl-CoA + 2 Ferricytochrome b5 + 2 H2O (R12167, EC 1.14.19.3). Catalysed by acyl-CoA 6-desaturase (Delta-6 desaturase): Fads2.
  L-Palmitoylcarnitine => Palmitoyl-CoA. Palmitoyl-CoA + L-Carnitine <=> CoA + L-Palmitoylcarnitine (R01923, EC 2.3.1.21). Catalysed by carnitine O-palmitoyltransferase 1, liver isoform: Cpt1a (121454015); carnitine O-palmitoyltransferase 2: Cpt2 (121448912); carnitine O-palmitoyltransferase 1, muscle isoform: Cpt1b (121461260); carnitine O-palmitoyltransferase 1, brain isoform: Cpt1c (121453220).
  (9Z,12Z,15Z,18Z,21Z)-Tetracosapentaenoyl-CoA => (6Z,9Z,12Z,15Z,18Z,21Z)-Tetracosahexaenoyl-CoA. (9Z,12Z,15Z,18Z,21Z)-Tetracosapentaenoyl-CoA + 2 Ferrocytochrome b5 + Oxygen + 2 H+ <=> (6Z,9Z,12Z,15Z,18Z,21Z)-Tetracosahexaenoyl-CoA + 2 Ferricytochrome b5 + 2 H2O (R11110, EC 1.14.19.3). Catalysed by acyl-CoA 6-desaturase (Delta-6 desaturase): Fads2.
  (9Z,12Z,15Z,18Z)-Tetracosatetraenoyl-CoA => (6Z,9Z,12Z,15Z,18Z)-Tetracosapentaenoyl-CoA. (9Z,12Z,15Z,18Z)-Tetracosatetraenoyl-CoA + 2 Ferrocytochrome b5 + Oxygen + 2 H+ <=> (6Z,9Z,12Z,15Z,18Z)-Tetracosapentaenoyl-CoA + 2 Ferricytochrome b5 + 2 H2O (R11111, EC 1.14.19.3). Catalysed by acyl-CoA 6-desaturase (Delta-6 desaturase): Fads2.
  Icosenoyl-CoA => (8Z,11Z)-Icosadienoyl-CoA. Icosenoyl-CoA + 2 Ferrocytochrome b5 + Oxygen + 2 H+ <=> (8Z,11Z)-Icosadienoyl-CoA + 2 Ferricytochrome b5 + 2 H2O (R12168, EC 1.14.19.3). Catalysed by acyl-CoA 6-desaturase (Delta-6 desaturase): Fads2.
  (8Z,11Z)-Icosadienoyl-CoA => (5Z,8Z,11Z)-Icosatrienoyl-CoA. (8Z,11Z)-Icosadienoyl-CoA + 2 Ferrocytochrome b5 + Oxygen + 2 H+ <=> (5Z,8Z,11Z)-Icosatrienoyl-CoA + 2 Ferricytochrome b5 + 2 H2O (R12169, EC 1.14.19.44). Catalysed by acyl-CoA (8-3)-desaturase (Delta-5 desaturase): Fads1 (121453877).
  (11Z,14Z,17Z)-Icosatrienoyl-CoA => (8Z,11Z,14Z,17Z)-Icosatetraenoyl-CoA. (11Z,14Z,17Z)-Icosatrienoyl-CoA + 2 Ferrocytochrome b5 + Oxygen + 2 H+ <=> (8Z,11Z,14Z,17Z)-Icosatetraenoyl-CoA + 2 Ferricytochrome b5 + 2 H2O (R12170, EC 1.14.19.3). Catalysed by acyl-CoA 6-desaturase (Delta-6 desaturase): Fads2.
  (8Z,11Z,14Z,17Z)-Icosatetraenoyl-CoA => (5Z,8Z,11Z,14Z,17Z)-Icosapentaenoyl-CoA. (8Z,11Z,14Z,17Z)-Icosatetraenoyl-CoA + 2 Ferrocytochrome b5 + Oxygen + 2 H+ <=> (5Z,8Z,11Z,14Z,17Z)-Icosapentaenoyl-CoA + 2 Ferricytochrome b5 + 2 H2O (R11060, EC 1.14.19.44). Catalysed by acyl-CoA (8-3)-desaturase (Delta-5 desaturase): Fads1.
  (11Z,14Z)-Icosadienoyl-CoA => 8,11,14-Eicosatrienoyl-CoA. (11Z,14Z)-Icosadienoyl-CoA + 2 Ferrocytochrome b5 + Oxygen + 2 H+ <=> 8,11,14-Eicosatrienoyl-CoA + 2 Ferricytochrome b5 + 2 H2O (R12171, EC 1.14.19.3). Catalysed by acyl-CoA 6-desaturase (Delta-6 desaturase): Fads2.
  8,11,14-Eicosatrienoyl-CoA => Arachidonyl-CoA. 8,11,14-Eicosatrienoyl-CoA + 2 Ferrocytochrome b5 + Oxygen + 2 H+ <=> Arachidonyl-CoA + 2 Ferricytochrome b5 + 2 H2O (R11059, EC 1.14.19.44). Catalysed by acyl-CoA (8-3)-desaturase (Delta-5 desaturase): Fads1.
  Malonate => Malonyl-CoA. ATP + Malonate + CoA <=> AMP + Diphosphate + Malonyl-CoA (R12300, EC 6.2.1.76, 6.2.1.-). Catalysed by malonyl-CoA/methylmalonyl-CoA synthetase: Acsf3 (121446712).

[Other genes on the map]
  Elovl2 (121434019): elongation of very long chain fatty acids protein 2 [K10205; EC 2.3.1.199]
  Elovl5 (121466178): elongation of very long chain fatty acids protein 5 [K10244; EC 2.3.1.199]
  Elovl1 (121448552): elongation of very long chain fatty acids protein 1 [K10247; EC 2.3.1.199]
  Elovl3 (121453775): elongation of very long chain fatty acids protein 3 [K10248; EC 2.3.1.199]
  Elovl4 (121466218): elongation of very long chain fatty acids protein 4 [K10249; EC 2.3.1.199]
  Elovl7 (121455928): elongation of very long chain fatty acids protein 7 [K10250; EC 2.3.1.199]
  Hsd17b8 (121435293): estradiol 17-beta-dehydrogenase 8 isoform X1 [K13370; EC 1.1.1.62, 1.1.1.239]

[Modules complete in this genome]
  beta-Oxidation, acyl-CoA synthesis (M00086)
  Fatty acid elongation in endoplasmic reticulum (M00415)
  Fatty acid biosynthesis, initiation (M00082)
  Fatty acid biosynthesis, elongation (M00083)
  Fatty acid elongation in mitochondria (M00085)
  beta-Oxidation (M00087)
  beta-Oxidation, peroxisome, VLCFA (M00861)
  Fatty acid biosynthesis in mitochondria, animals (M00873)
